Pathway: Ubiquinone and other terpenoid-quinone biosynthesis - Escherichia coli O104:H4 2011C-3493 (EAEC)
KEGG pathway esl00130
Organism: Escherichia coli O104:H4 2011C-3493 (EAEC) (Prokaryotes > Bacteria > Enterobacteria > Escherichia)
Derived from the reference map by orthology, which does not show that the pathway is active here.
Class: Metabolism > Metabolism of cofactors and vitamins

Ubiquinone (UQ), also called coenzyme Q, and plastoquinone (PQ) are electron carriers in oxidative phosphorylation and photosynthesis, respectively. The quinoid nucleus of ubiquinone is derived from the shikimate pathway; 4-hydroxybenzoate is directly formed from chorismate in bacteria, while it can be formed from either chorismate or tyrosine in yeast. The following biosynthesis of terpenoid moiety involves reactions of prenylation, decarboxylation, and three hydroxylations alternating with three methylations. The order of these reactions are somewhat different between bacteria and yeast. Phylloquinone (vitamin K1), menaquinone (vitamin K2), and tocopherol (vitamin E) are fat-soluble vitamins. Phylloquinone is a compound present in all photosynthetic plants serving as a cofactor for photosystem I-mediated electron transport. Menaquinone is an obligatory component of the electron-transfer pathway in bacteria.

Menaquinone biosynthesis, chorismate (+ polyprenyl-PP) => menaquinol (module M00116, complete in this genome)
1) Chorismate <=> Isochorismate (R01717, EC 5.4.4.2). Catalysed by isochorismate synthase: O3K_18625; menaquinone-specific isochorismate synthase: O3K_08160.
2) Isochorismate => 2-Succinyl-5-enolpyruvyl-6-hydroxy-3-cyclohexene-1-carboxylate. Isochorismate + 2-Oxoglutarate <=> 2-Succinyl-5-enolpyruvyl-6-hydroxy-3-cyclohexene-1-carboxylate + CO2 (R08165, EC 2.2.1.9). Catalysed by 2-succinyl-5-enolpyruvyl-6-hydroxy-3-cyclohexene-1-carboxylate synthase: O3K_08165.
3) 2-Succinyl-5-enolpyruvyl-6-hydroxy-3-cyclohexene-1-carboxylate => (1R,6R)-6-Hydroxy-2-succinylcyclohexa-2,4-diene-1-carboxylate. 2-Succinyl-5-enolpyruvyl-6-hydroxy-3-cyclohexene-1-carboxylate <=> (1R,6R)-6-Hydroxy-2-succinylcyclohexa-2,4-diene-1-carboxylate + Pyruvate (R08166, EC 4.2.99.20). Catalysed by 2-succinyl-6-hydroxy-2,4-cyclohexadiene-1-carboxylate synthase: O3K_08170.
4) (1R,6R)-6-Hydroxy-2-succinylcyclohexa-2,4-diene-1-carboxylate => 2-Succinylbenzoate. 2-Succinylbenzoate + H2O <=> (1R,6R)-6-Hydroxy-2-succinylcyclohexa-2,4-diene-1-carboxylate (R04031, EC 4.2.1.113). Catalysed by o-succinylbenzoate synthase: O3K_08180.
5) 2-Succinylbenzoate => 2-Succinylbenzoyl-CoA. ATP + 2-Succinylbenzoate + CoA <=> AMP + Diphosphate + 2-Succinylbenzoyl-CoA (R04030, EC 6.2.1.26). Catalysed by o-succinylbenzoate---CoA ligase: O3K_08185.
6) 2-Succinylbenzoyl-CoA <=> 1,4-Dihydroxy-2-naphthoyl-CoA. 2-Succinylbenzoyl-CoA <=> 1,4-Dihydroxy-2-naphthoyl-CoA + H2O (R07263, EC 4.1.3.36). Catalysed by naphthoate synthase: O3K_08175.
7) 1,4-Dihydroxy-2-naphthoyl-CoA => 1,4-Dihydroxy-2-naphthoate. 1,4-Dihydroxy-2-naphthoyl-CoA + H2O <=> 1,4-Dihydroxy-2-naphthoate + CoA (R07262, EC 3.1.2.28). Catalysed by 1,4-dihydroxy-2-naphthoyl-CoA hydrolase: O3K_11805.
8) 1,4-Dihydroxy-2-naphthoate + all-trans-Polyprenyl diphosphate => Demethylmenaquinol. all-trans-Polyprenyl diphosphate + 1,4-Dihydroxy-2-naphthoate <=> Demethylmenaquinol + Diphosphate + CO2 (R10757, EC 2.5.1.74). Catalysed by 1,4-dihydroxy-2-naphthoate polyprenyltransferase: O3K_24215.
9) Demethylmenaquinol => Menaquinol. Demethylmenaquinol + S-Adenosyl-L-methionine <=> Menaquinol + S-Adenosyl-L-homocysteine (R09736, EC 2.1.1.163). Catalysed by demethylmenaquinone methyltransferase / 2-methoxy-6-polyprenyl-1,4-benzoquinol methylase: ubiE (O3K_24690).

Ubiquinone biosynthesis, prokaryotes, chorismate (+ polyprenyl-PP) => ubiquinol (module M00117, complete in this genome)
1) Chorismate <=> 4-Hydroxybenzoate. 4-Hydroxybenzoate + Pyruvate <=> Chorismate (R01302, EC 4.1.3.40). Catalysed by chorismate lyase: ubiC (O3K_23660).
2) 4-Hydroxybenzoate + all-trans-Polyprenyl diphosphate => 4-Hydroxy-3-polyprenylbenzoate. all-trans-Polyprenyl diphosphate + 4-Hydroxybenzoate <=> 4-Hydroxy-3-polyprenylbenzoate + Diphosphate (R05000, EC 2.5.1.39). Catalysed by 4-hydroxybenzoate polyprenyltransferase: ubiA (O3K_23655).
3) 4-Hydroxy-3-polyprenylbenzoate => 2-Polyprenylphenol. 2-Polyprenylphenol + CO2 <=> 4-Hydroxy-3-polyprenylbenzoate (R04985, EC 4.1.1.98). Catalysed by 4-hydroxy-3-polyprenylbenzoate decarboxylase: O3K_24650; flavin prenyltransferase: O3K_05835, O3K_07940.
4) 2-Polyprenylphenol => 2-Polyprenyl-6-hydroxyphenol. 2-Polyprenylphenol + NADPH + H+ + Oxygen <=> 2-Polyprenyl-6-hydroxyphenol + NADP+ + H2O (R08768, EC 1.14.13.240). Catalysed by 2-polyprenylphenol 6-hydroxylase: O3K_04935.
5) 2-Polyprenyl-6-hydroxyphenol => 2-Polyprenyl-6-methoxyphenol. 2-Polyprenyl-6-hydroxyphenol + S-Adenosyl-L-methionine <=> 2-Polyprenyl-6-methoxyphenol + S-Adenosyl-L-homocysteine (R08769, EC 2.1.1.222). Catalysed by 2-polyprenyl-6-hydroxyphenyl methylase / 3-demethylubiquinone-9 3-methyltransferase: O3K_08320.
6) 2-Polyprenyl-6-methoxyphenol => 2-Methoxy-6-all-trans-polyprenyl-1,4-benzoquinol. 2-Polyprenyl-6-methoxyphenol + Oxygen <=> 2-Methoxy-6-all-trans-polyprenyl-1,4-benzoquinol + H2O (R12658, EC 1.14.13.-). Catalysed by 2-octaprenyl-6-methoxyphenol hydroxylase: O3K_04930.
7) 2-Methoxy-6-all-trans-polyprenyl-1,4-benzoquinol => 5-Methoxy-2-methyl-3-(all-trans-polyprenyl)benzene-1,4-diol. S-Adenosyl-L-methionine + 2-Methoxy-6-all-trans-polyprenyl-1,4-benzoquinol <=> S-Adenosyl-L-homocysteine + 5-Methoxy-2-methyl-3-(all-trans-polyprenyl)benzene-1,4-diol (R09737, EC 2.1.1.201). Catalysed by demethylmenaquinone methyltransferase / 2-methoxy-6-polyprenyl-1,4-benzoquinol methylase: ubiE.
8) 5-Methoxy-2-methyl-3-(all-trans-polyprenyl)benzene-1,4-diol => 3-Demethylubiquinol. 5-Methoxy-2-methyl-3-(all-trans-polyprenyl)benzene-1,4-diol + Reduced acceptor + Oxygen <=> 3-Demethylubiquinol + Acceptor + H2O (R12067, EC 1.14.99.60). Catalysed by 3-demethoxyubiquinol 3-hydroxylase: ubiF (O3K_18275).
9) 3-Demethylubiquinol => Ubiquinol. S-Adenosyl-L-methionine + 3-Demethylubiquinol <=> S-Adenosyl-L-homocysteine + Ubiquinol (R12657, EC 2.1.1.64). Catalysed by 2-polyprenyl-6-hydroxyphenyl methylase / 3-demethylubiquinone-9 3-methyltransferase: O3K_08320.

Ubiquinone biosynthesis, O2-independent, prokaryotes, chorismate (+ polyprenyl-PP) => ubiquinol (module M00989, complete in this genome)
1) Chorismate <=> 4-Hydroxybenzoate. Reaction R01302 (ubiC), as in step 1 of module M00117.
2) 4-Hydroxybenzoate + all-trans-Polyprenyl diphosphate => 4-Hydroxy-3-polyprenylbenzoate. Reaction R05000 (ubiA), as in step 2 of module M00117.
3) 4-Hydroxy-3-polyprenylbenzoate => 2-Polyprenylphenol. Reaction R04985 (O3K_24650, O3K_05835, O3K_07940), as in step 3 of module M00117.
4) 2-Polyprenylphenol => 2-Polyprenyl-6-hydroxyphenol. 2-Polyprenylphenol + Prephenate + Acceptor <=> 2-Polyprenyl-6-hydroxyphenol + Phenylpyruvate + CO2 + Reduced acceptor (R13439, EC 1.97.1.15). Catalysed by 2-(all-trans-polyprenyl)phenol 6-hydroxylase (prephenate) UbiU: O3K_03145; 2-(all-trans-polyprenyl)phenol 6-hydroxylase (prephenate) UbiV: O3K_03140.
5) 2-Polyprenyl-6-hydroxyphenol => 2-Polyprenyl-6-methoxyphenol. Reaction R08769 (O3K_08320), as in step 5 of module M00117.
6) 2-Polyprenyl-6-methoxyphenol => 2-Methoxy-6-all-trans-polyprenyl-1,4-benzoquinol. 2-Polyprenyl-6-methoxyphenol + Prephenate + Acceptor <=> 2-Methoxy-6-all-trans-polyprenyl-1,4-benzoquinol + Phenylpyruvate + CO2 + Reduced acceptor (R13440, EC 1.97.1.15). Catalysed by 2-(all-trans-polyprenyl)phenol 6-hydroxylase (prephenate) UbiU: O3K_03145; 2-(all-trans-polyprenyl)phenol 6-hydroxylase (prephenate) UbiV: O3K_03140.
7) 2-Methoxy-6-all-trans-polyprenyl-1,4-benzoquinol => 5-Methoxy-2-methyl-3-(all-trans-polyprenyl)benzene-1,4-diol. Reaction R09737 (ubiE), as in step 7 of module M00117.
8) 5-Methoxy-2-methyl-3-(all-trans-polyprenyl)benzene-1,4-diol => 3-Demethylubiquinol. 5-Methoxy-2-methyl-3-(all-trans-polyprenyl)benzene-1,4-diol + Prephenate + Acceptor <=> 3-Demethylubiquinol + Phenylpyruvate + CO2 + Reduced acceptor (R13441, EC 1.97.1.15). Catalysed by 2-(all-trans-polyprenyl)phenol 6-hydroxylase (prephenate) UbiU: O3K_03145; 2-(all-trans-polyprenyl)phenol 6-hydroxylase (prephenate) UbiV: O3K_03140.
9) 3-Demethylubiquinol => Ubiquinol. Reaction R12657 (O3K_08320), as in step 9 of module M00117.

Further reactions
Phylloquinone => Phylloquinol. Phylloquinone + NADH + H+ <=> Phylloquinol + NAD+ (R03816, EC 1.6.5.2). Catalysed by NAD(P)H dehydrogenase (quinone): O3K_16325; NAD(P)H dehydrogenase (quinone): O3K_22575.
Links 2-Polyprenyl-3-methyl-6-methoxy-1,4-benzoquinone and 2-Polyprenyl-3-methyl-5-hydroxy-6-methoxy-1,4-benzoquinone. 2-Polyprenyl-3-methyl-6-methoxy-1,4-benzoquinone + Reduced acceptor + Oxygen <=> 2-Polyprenyl-3-methyl-5-hydroxy-6-methoxy-1,4-benzoquinone + Acceptor + H2O (R08775, EC 1.14.13.-). Catalysed by 3-demethoxyubiquinol 3-hydroxylase: ubiF.
Menaquinone => Menaquinol. Menaquinone + H+ + NADH <=> Menaquinol + NAD+ (R02964, EC 1.6.5.2). Catalysed by NAD(P)H dehydrogenase (quinone): O3K_16325; NAD(P)H dehydrogenase (quinone): O3K_22575.
2-Polyprenyl-6-methoxyphenol + Oxygen <=> 2-Polyprenyl-6-methoxy-1,4-benzoquinone + H2O (R08773, EC 1.14.13.-). Catalysed by 2-octaprenyl-6-methoxyphenol hydroxylase: O3K_04930.
2-Polyprenyl-6-methoxy-1,4-benzoquinone + S-Adenosyl-L-methionine <=> 2-Polyprenyl-3-methyl-6-methoxy-1,4-benzoquinone + S-Adenosyl-L-homocysteine (R08774). Catalysed by demethylmenaquinone methyltransferase / 2-methoxy-6-polyprenyl-1,4-benzoquinol methylase: ubiE.

Other genes on the map
O3K_03150: lipid carrier protein [K24843]

Compounds on the reference map, across all species
L-Tyrosine; 4-Hydroxybenzoate; p-Coumaroyl-CoA; Chorismate; Geranyl diphosphate; Geranylgeranyl diphosphate; Ubiquinol; Ubiquinone; trans-Cinnamate; Homogentisate; 4-Coumarate; Menaquinone; Isochorismate; 3-(4-Hydroxyphenyl)pyruvate; Phylloquinone; alpha-Tocopherol; gamma-Tocopherol; 2-Succinylbenzoate; 4-Hydroxybenzoyl-CoA; 2-Succinylbenzoyl-CoA; Phylloquinol; 1,4-Dihydroxy-2-naphthoate; (R)-3-(4-Hydroxyphenyl)lactate; 4-(beta-D-Glucosyloxy)benzoate; all-trans-Nonaprenyl diphosphate; Phytyl diphosphate; 2-Polyprenylphenol; (1R,6R)-6-Hydroxy-2-succinylcyclohexa-2,4-diene-1-carboxylate; Menaquinol; all-trans-Polyprenyl diphosphate; 4-Hydroxy-3-polyprenylbenzoate; Vitamin K1 epoxide; Spirodilactone; Geranylhydroquinone; 2-Phytyl-1,4-naphthoquinone; delta-Tocopherol; beta-Tocopherol; alpha-Tocotrienol; beta-Tocotrienol; gamma-Tocotrienol; delta-Tocotrienol; 1,4-Dihydroxy-2-naphthoyl-CoA; 2-Methyl-6-phytylquinol; 2,3-Dimethyl-5-phytylquinol; 2-Succinyl-5-enolpyruvyl-6-hydroxy-3-cyclohexene-1-carboxylate; Plastoquinol-9; Futalosine; Dehypoxanthine futalosine; Cyclic dehypoxanthine futalosine; 1,4-Dihydroxy-6-naphthoate; Shikonin; 2-Polyprenyl-6-hydroxyphenol; 2-Polyprenyl-6-methoxyphenol; 3,4-Dihydroxy-5-polyprenylbenzoate; 3-Methoxy-4-hydroxy-5-polyprenylbenzoate; 2-Polyprenyl-3-methyl-6-methoxy-1,4-benzoquinone; 2-Polyprenyl-3-methyl-5-hydroxy-6-methoxy-1,4-benzoquinone; 2-Methyl-6-solanyl-1,4-benzoquinol; Geranyl-hydroxybenzoate; 3''-Hydroxy-geranylhydroquinone; Deoxyshikonin; Dihydroechinofuran; Dihydroshikonofuran; Demethylmenaquinol; 2-Methoxy-6-all-trans-polyprenyl-1,4-benzoquinol; 5-Methoxy-2-methyl-3-(all-trans-polyprenyl)benzene-1,4-diol; 2,3-Epoxymenaquinone; 6-Geranylgeranyl-2-methylbenzene-1,4-diol; 6-Geranylgeranyl-2,3-dimethylbenzene-1,4-diol; 3-[(1-Carboxyvinyl)oxy]benzoate; 6-Amino-6-deoxyfutalosine; Demethylphylloquinol; 3-Demethylubiquinol; 2-Carboxy-1,4-naphthoquinone

Modules complete in this genome
Menaquinone biosynthesis, chorismate (+ polyprenyl-PP) => menaquinol (M00116)
Ubiquinone biosynthesis, prokaryotes, chorismate (+ polyprenyl-PP) => ubiquinol (M00117)
Ubiquinone biosynthesis, O2-independent, prokaryotes, chorismate (+ polyprenyl-PP) => ubiquinol (M00989)

Related pathways
Oxidative phosphorylation; Phenylalanine, tyrosine and tryptophan biosynthesis; Terpenoid backbone biosynthesis
